MJR8396C (wtscott31/megasphaera-mjr8396c-gem): lactate fermentation to acetate, CO2 and hydrogen (Desulfovibrionales)
Organism: an organism or community that the file does not name
6 reactions and 10 genes.

- 2 Cytochrome c3+ + L-Lactate → 2 H+ + Pyruvate + 2 Cytochrome c2+ in the cytosol. (S)-Lactate:ferricytochrome-c 2-oxidoreductase (EC 1.1.2.3), encoded by KQ958203_1_77.
- H+ + CO2 + Acetyl-CoA + 2 Reducedferredoxin ⇌ Pyruvate + CoA + 2 Oxidizedferredoxin in the cytosol. pyruvate ferredoxin oxidoreductase (EC 1.2.7.1), encoded by KQ958147_1_31 or KQ958154_1_3 or KQ958172_1_34 or KQ958210_1_36.
- D-Lactate + 2 Ferricytochrome c-553 ⇌ Pyruvate + 2 Ferrocytochrome c-553 in the cytosol. (R)-Lactate:ferricytochrome-c-553 2-oxidoreductase (EC 1.1.2.5), encoded by KQ958189_1_7.
- Phosphate + Acetyl-CoA ⇌ CoA + Acetylphosphate in the cytosol. acetyl-CoA:phosphate acetyltransferase (EC 2.3.1.8), encoded by KQ958144_1_84 or KQ958144_1_85 or KQ958198_1_57.
- ATP + Acetate ⇌ ADP + Acetylphosphate in the cytosol. ATP:acetate phosphotransferase (EC 2.7.2.1), encoded by KQ958172_1_30.
- ATP + Propionate ⇌ ADP + Propionyl phosphate in the cytosol. ATP:propanoate phosphotransferase (EC 2.7.2.15, 2.7.2.1), encoded by KQ958172_1_30.

Genes: KQ958203_1_77, KQ958144_1_84, KQ958144_1_85, KQ958198_1_57, KQ958172_1_30, KQ958147_1_31, KQ958154_1_3, KQ958172_1_34, KQ958210_1_36, KQ958189_1_7